Methane metabolism in Sphingomonas sp. Leaf17
Subsystem of Sphingomonas_sp__Leaf17_SEED_model (roschlec/phdproject), a genome-scale metabolic model of Sphingomonas sp. Leaf17. It holds 3 reactions and 3 genes.
The model file names no subsystems; reactions are grouped by the subsystem or pathway that their identifiers have in BiGG, VMH, KEGG or MetaCyc, so a group may be only a fragment of its pathway.

1. S-(hydroxymethyl)glutathione dehydrogenase (rxn04792_c0), EC 1.-.-.-, 1.1.1.284
   NAD + S-(Hydroxymethyl)glutathione ⇌ NADH + H+ + S-Formylglutathione  (cytosol_0)
   Genes: fig|1735683.4.peg.1910

2. D-Fructose-1,6-bisphosphate 1-phosphohydrolase (rxn00549_c0), EC 3.1.3.11
   H2O + D-fructose-1,6-bisphosphate → Phosphate + D-fructose-6-phosphate  (cytosol_0)
   Genes: fig|1735683.4.peg.1880

3. D fructose 1 6 bisphosphate D glyceraldehyde 3 phosphate lyase glycerone phosphate forming (rxn00786_c0), EC 4.1.2.13
   D-fructose-1,6-bisphosphate ⇌ Glycerone-phosphate + Glyceraldehyde3-phosphate  (cytosol_0)
   Genes: fig|1735683.4.peg.1471

Genes: fig|1735683.4.peg.1910, fig|1735683.4.peg.1880, fig|1735683.4.peg.1471